D-Glutamine and D-glutamate metabolism in an organism that the file does not name
Subsystem of Clostridium_ramosum (ChildrenGutMicrobialGEMs), a genome-scale metabolic model of an organism that the file does not name. It holds 3 reactions.

reaction | equation | compartment | EC | gene rule | PMID
L-Glutamate racemase | L-Glutamate <-> D-Glutamate | cytosol | 5.1.1.3 | - | -
UDP-N-acetylmuramoyl-L-alanine:D-glutamate ligase(ADP-forming) | ATP + D-Glutamate + UDP-N-acetylmuramoyl-L-alanine -> H+ + ADP + Phosphate + UDP-N-acetylmuramoyl-L-alanyl-D-glutamate | cytosol | 6.3.2.9 | - | -
UDP-N-acetylmuramate:L-alanine ligase (ADP-forming) | ATP + L-Alanine + UDP-MurNAc -> H+ + ADP + Phosphate + UDP-N-acetylmuramoyl-L-alanine | cytosol | 6.3.2.8 | - | -